HOT1A3_2OrMore_nogap_model_SEED_model (wosnat/HOT1A3-model): One carbon pool by folate
Organism: an organism or community that the file does not name
10 reactions and 9 genes.
The model file names no subsystems; reactions are grouped by the subsystem or pathway that their identifiers have in BiGG, VMH, KEGG or MetaCyc, so a group may be only a fragment of its pathway.

- NADP + 5-Methyltetrahydrofolate <=> NADPH + H+ + 5-10-Methylenetetrahydrofolate in the cytosol_0. 5-methyltetrahydrofolate:NADP+ oxidoreductase (EC 1.5.1.20), encoded by ACZ81_RS17710.
- NADP + 5-10-Methylenetetrahydrofolate <=> NADPH + 5-10-Methenyltetrahydrofolate in the cytosol_0. 5,10-methylenetetrahydrofolate:NADP+ oxidoreductase (EC 1.5.1.5), encoded by ACZ81_RS13385.
- H2O + 5-10-Methenyltetrahydrofolate <=> H+ + 10-Formyltetrahydrofolate in the cytosol_0. 5,10-Methenyltetrahydrofolate 5-hydrolase(decyclizing) (EC 3.5.4.9), encoded by ACZ81_RS13385.
- 10-Formyltetrahydrofolate + L-Methionyl-tRNA <=> H+ + Tetrahydrofolate + N-Formylmethionyl-tRNA in the cytosol_0. 10-Formyltetrahydrofolate:L-methionyl-tRNA N-formyltransferase (EC 2.1.2.9), encoded by ACZ81_RS00095.
- 2 H+ + Tetrahydrofolate + N-Formyl-GAR <=> H2O + 5-10-Methenyltetrahydrofolate + GAR in the cytosol_0. rxn03005 (EC 2.1.2.2), encoded by ACZ81_RS10825.
- H2O + 5-10-Methenyltetrahydrofolate <=> H+ + 5-Formyltetrahydrofolate in the cytosol_0. S Aminomethyldihydrolipoylprotein 6S tetrahydrofolate aminomethyltransferase ammonia forming (EC 2.1.2.10), encoded by ACZ81_RS14470.
- ATP + 5-Formyltetrahydrofolate => ADP + Phosphate + 5-10-Methenyltetrahydrofolate in the cytosol_0. 5-Formyltetrahydrofolate cyclo-ligase (ADP-forming) (EC 6.3.3.2), encoded by ACZ81_RS14585.
- NADP + Tetrahydrofolate <=> NADPH + H+ + Dihydrofolate in the cytosol_0. 5,6,7,8-Tetrahydrofolate:NADP+ oxidoreductase (EC 1.5.1.3), encoded by ACZ81_RS18150 or ACZ81_RS02710 or ACZ81_RS07930.
- NADP + Dihydrofolate <=> NADPH + H+ + Folate in the cytosol_0. Dihydrofolate:NADP+ oxidoreductase (EC 1.5.1.3), encoded by ACZ81_RS02710.
- NAD + 5-Methyltetrahydrofolate <=> NADH + H+ + 5-10-Methylenetetrahydrofolate in the cytosol_0. 5-methyltetrahydrofolate:NAD+ oxidoreductase (EC 1.5.1.20), encoded by ACZ81_RS17710.